gapfilled_cpd00016_c0 (C-CoMP-STC/GEM-mit1002): Lysine biosynthesis
Organism: an organism or community that the file does not name
12 reactions and 10 genes.
The model file names no subsystems; reactions are grouped by the subsystem or pathway that their identifiers have in BiGG, VMH, KEGG or MetaCyc, so a group may be only a fragment of its pathway.

1. N-Succinyl-LL-2,6-diaminoheptanedioate amidohydrolase (rxn01973_c0), EC 3.5.1.18
   H2O + N-Succinyl-L-2,6-diaminopimelate <=> Succinate + LL-2,6-Diaminopimelate  (cytosol)
   Genes: 1482 or 2663

2. LL-2,6-Diaminoheptanedioate 2-epimerase (rxn01974_c0), EC 5.1.1.7
   LL-2,6-Diaminopimelate <=> meso-2,6-Diaminopimelate  (cytosol)
   Genes: 153

3. UDP-N-acetylmuramoyl-L-alanyl-D-glutamate:(L)-meso-2,6-diaminoheptanedioate gamma-ligase (ADP-forming) (rxn02011_c0), EC 6.3.2.13
   ATP + meso-2,6-Diaminopimelate + UDP-N-acetylmuramoyl-L-alanyl-D-glutamate => ADP + Phosphate + H+ + UDP-N-acetylmuramoyl-L-alanyl-D-gamma-glutamyl-meso-2-6-diaminopimelate  (cytosol)
   Genes: 2927

4. UDP-N-acetylmuramoyl-L-alanyl-D-glutamyl-meso-2,6-diaminoheptanedioate:D-alanyl-D-alanine ligase(ADP-forming) (rxn03164_c0), EC 6.3.2.10, 6.3.2.15
   ATP + Ala-Ala + UDP-N-acetylmuramoyl-L-alanyl-D-gamma-glutamyl-meso-2-6-diaminopimelate => ADP + Phosphate + H+ + UDP-N-acetylmuramoyl-L-alanyl-D-glutamyl-6-carboxy-L-lysyl-D-alanyl- D-alanine  (cytosol)
   Genes: 2926

5. meso-2,6-diaminoheptanedioate carboxy-lyase (L-lysine-forming) (rxn00313_c0), EC 4.1.1.20
   H+ + meso-2,6-Diaminopimelate => CO2 + L-Lysine  (cytosol)
   Genes: 154

6. L-aspartate-4-semialdehyde hydro-lyase [adding pyruvate and cyclizing; (2S,4S)-4-hydroxy-2,3,4,5-tetrahydrodipicolinate-forming] (rxn40037_c0), EC 4.3.3.7
   Pyruvate + L-Aspartate4-semialdehyde <=> H2O + H+ + (2S,4S)-4-Hydroxy-2,3,4,5-tetrahydrodipicolinate  (cytosol)
   Genes: 165 or 2122

7. 2,3,4,5-tetrahydrodipicolinate:NADP+ 4-oxidoreductase (rxn39452_c0)
   H2O + NADP + tetrahydrodipicolinate <=> NADPH + H+ + (2S,4S)-4-Hydroxy-2,3,4,5-tetrahydrodipicolinate  (cytosol)
   Genes: 1412

8. 2,3,4,5-tetrahydrodipicolinate:NAD+ 4-oxidoreductase (rxn39451_c0), EC 1.17.1.8
   H2O + NAD + tetrahydrodipicolinate <=> NADH + H+ + (2S,4S)-4-Hydroxy-2,3,4,5-tetrahydrodipicolinate  (cytosol)
   Genes: 1412

9. rxn03012 (rxn03012_c0), EC 3.5.99.-
   L-2-Amino-6-oxopimelate => H2O + H+ + tetrahydrodipicolinate  (cytosol)

10. Succinyl-CoA:2,3,4,5-tetrahydropyridine-2,6-dicarboxylate N-succinyltransferase (rxn03031_c0), EC 2.3.1.117
   H2O + Succinyl-CoA + tetrahydrodipicolinate => CoA + N-Succinyl-L-2-amino-6-oxopimelate  (cytosol)
   Genes: 975

11. 2,3,4,5-Tetrahydrodipicolinate:NADP+ oxidoreductase (rxn02929_c0), EC 1.3.1.26
   NADP + tetrahydrodipicolinate <=> NADPH + H+ + Dihydrodipicolinate  (cytosol)
   Genes: 1412

12. L-2-Aminoadipate:2-oxoglutarate aminotransferase (rxn01423_c0), EC 2.6.1.39
   2-Oxoglutarate + L-2-Aminoadipate <=> L-Glutamate + 2-Oxoadipate  (cytosol)

Genes: 153, 2927, 154, 2926, 975, 1412, 1482, 2663, 165, 2122